29466.62 (emmamglass/PATHGENN): Fatty Acid Degradation
Organism: Veillonella parvula
5 reactions and 5 genes.
The model file names no subsystems; reactions are grouped by the subsystem or pathway that their identifiers have in BiGG, VMH, KEGG or MetaCyc, so a group may be only a fragment of its pathway.
Identifiers like toc:Toce_0214 are KEGG genes, often of other species, which seem to stand in for this genome's matching genes.

reaction | equation | compartment | EC | gene rule | PMID
primary_alcohol:NAD+ oxidoreductase | 1-Alcohol + NAD <=> NADH + H+ + RCHO | cytosol | 1.1.1.1, 1.1.1.71 | toc:Toce_0214 | -
Aldehyde:NAD+ oxidoreductase | RCHO + H2O + NAD <=> Fatty acid + NADH + 2 H+ | cytosol | 1.2.1.3, 1.2.1.5 | vpr:Vpar_1382 | -
Butanoyl-CoA:oxygen 2-oxidoreductase | Butyryl-CoA + FAD <=> FADH2 + Crotonyl-CoA | cytosol | 1.3.3.6, 1.3.8.1, 1.3.99.- | ctc:CTC_01387 | -
Probable Enoyl-Coa Hydratase/Isomerase | Crotonyl-CoA + H2O <=> (S)-3-Hydroxybutyryl-CoA | cytosol | 4.2.1.-, 4.2.1.17, 4.2.1.55 | pir:VN12_13235 | -
Acetyl-Coa C-Acyltransferase, Putative / 3-Ketoacyl-Coa Thiolase, Putative | 2 Acetyl-CoA <=> Acetoacetyl-CoA + CoA | cytosol | 2.3.1.9 | vpr:Vpar_0651 | -

Genes: vpr:Vpar_1382, toc:Toce_0214, pir:VN12_13235, ctc:CTC_01387, vpr:Vpar_0651